One subsystem of RXN0569 (YiannisVasilas/Project), a genome-scale metabolic model of an organism or community that the file does not name: 5 reactions and 20 genes.
The model file names no subsystems; reactions are grouped by the subsystem or pathway that their identifiers have in BiGG, VMH, KEGG or MetaCyc, so a group may be only a fragment of its pathway.

1. acetyl-coenzyme A synthetase, EC 6.2.1.1
   Acetate + ATP + CoA => Acetyl-CoA + AMP + Diphosphate  (cytosol)
   Genes: 74_21 or 105_66 or 7_12 or 108_2 or 109_11 or 38_18 or 7_3 or 113_112 or 17_1

2. phosphotransacetylase, EC 2.3.1.8
   Acetyl-CoA + Orthophosphate <=> Acetylphosphate + CoA  (cytosol)
   Genes: 69_9 or 107_3 or 7_4 or 126_40

3. isopropylmalate/homocitrate synthase, EC 2.3.3.13
   (2S)-2-Isopropylmalate + CoA + H <=> 3-Methyl-2-oxobutanoicacid + Acetyl-CoA + H2O  (cytosol)
   Genes: 133_53 or 6_19 or 111_1

4. acetate kinase, EC 2.7.2.1, 2.7.2.15
   Acetate + ATP => Acetylphosphate + ADP  (cytosol)
   Genes: 105_39 or 10_12 or 10_11 or 111_20

5. oxaloacetate carboxy-lyase (pyruvate-forming), EC 1.1.1.38, 1.1.1.40, 4.1.1.3
   H + Oxaloacetate => CO2 + Pyruvate  (cytosol)
   Genes: 7_4 or 126_40

Genes: 74_21, 105_66, 7_12, 108_2, 109_11, 38_18, 7_3, 113_112, 17_1, 105_39, 10_12, 10_11, 111_20, 69_9, 107_3, 7_4, 126_40, 133_53, 6_19, 111_1

Subsystem: Pyruvate metabolism